Methionine Metabolism in Saccharomyces cerevisiae S288C
Subsystem of Results_151012_glucose_0.25_iMM904_NADcorrected_1127_FTHFLm (tlawrence3/Tasmanian-Devil), a genome-scale metabolic model of Saccharomyces cerevisiae S288C. It holds 7 reactions and 7 genes.
The model file names no subsystems; reactions are grouped by the subsystem or pathway that their identifiers have in BiGG, VMH, KEGG or MetaCyc, so a group may be only a fragment of its pathway.

reaction | equation | compartment | EC | gene rule | PMID
R_AHCi: Adenosylhomocysteinase | S Adenosyl L homocysteine + H2O => Adenosine + L_Homocysteine | cytosol | 3.3.1.1 | SAH1 | -
R_CYSTS: Cystathionine beta synthase | L_Homocysteine + L_Serine => L_Cystathionine + H2O | cytosol | 4.2.1.22 | CYS4 | -
R_CYSTGL: Cystathionine g lyase | L_Cystathionine + H2O => 2_Oxobutanoate + L_Cysteine + Ammonium | cytosol | 4.4.1.1 | CYS3 | -
R_SHSL4r: O succinylhomoserine lyase  elimination   reversible | H2O + O Succinyl L homoserine <=> 2_Oxobutanoate + H + Ammonium + Succinate | cytosol | 2.5.1.48, 4.2.99.9, 4.3.1 | YML082W | -
R_SHSL1: O-succinylhomoserine lyase (L-cysteine) | L_Cysteine + O Succinyl L homoserine => L_Cystathionine + H + Succinate | cytosol | 2.5.1.48 | - | -
R_CYSTL: Cystathionine b-lyase | L_Cystathionine + H2O => L_Homocysteine + Ammonium + Pyruvate | cytosol | 4.4.1.8 | IRC7 | -
R_METAT: Methionine adenosyltransferase | ATP + H2O + L_Methionine => S Adenosyl L methionine + Phosphate + Diphosphate | cytosol | 2.5.1.6 | SAM2 or SAM1 | -